AGORA 1.03 Escherichia albertii TW07627: Galactose metabolism
Organism: Escherichia albertii TW07627
9 reactions and 10 genes.

- 2-Dehydro-3-deoxy-D-galactonate 6-phosphate <-> Glyceraldehyde 3-phosphate + pyruvate in the cytosol. 2-dehydro-3-deoxy-6-phosphogalactonate aldolase (EC 4.1.2.21, 4.1.2.55), encoded by g.1841.peg.4245.
- D-Tagatose 1,6-biphosphate <-> Dihydroxyacetone phosphate + Glyceraldehyde 3-phosphate in the cytosol. Tagatose-bisphosphate aldolase (EC 4.1.2.40), encoded by g.1841.peg.4255.
- 6-Phospho-D-galactose <-> D-Tagatose 6-phosphate in the cytosol. galactose-6-phosphate isomerase, encoded by g.1841.peg.2972 or g.1841.peg.4430.
- H2O + Lactose -> D-Galactose + D-glucose in the cytosol. b-galactosidase (EC 3.2.1.108, 3.2.1.23), encoded by ((g.1841.peg.2922)) or ((g.1841.peg.2922)).
- ATP + D-Galactose -> ADP + (2R,3R,4S,5R,6R)-3,4,5-trihydroxy-6-(hydroxymethyl)oxan-2-yl phosphate + H+ in the cytosol. Galactokinase, encoded by g.1841.peg.5.
- (2R,3R,4S,5R,6R)-3,4,5-trihydroxy-6-(hydroxymethyl)oxan-2-yl phosphate + H+ + UTP <-> Diphosphate + UDP-D-galactose(2-) in the cytosol. Galactose-1-Phosphate Uridylyltransferase (EC 2.7.7.10, 2.7.7.64), encoded by g.1841.peg.187.
- UDPglucose <-> UDP-D-galactose(2-) in the cytosol. UDPglucose 4-Epimerase (EC 5.1.3.2), encoded by g.1841.peg.641.
- (2R,3R,4S,5R,6R)-3,4,5-trihydroxy-6-(hydroxymethyl)oxan-2-yl phosphate + UDPglucose <-> D-Glucose 1-phosphate + UDP-D-galactose(2-) in the cytosol. UDPglucose-Hexose-1-Phosphate Uridylyltransferase (EC 2.7.7.12), no gene assigned.
- D-Glucose 1-phosphate + H+ + UTP <-> Diphosphate + UDPglucose in the cytosol. UTP-Glucose-1-Phosphate Uridylyltransferase, encoded by g.1841.peg.1095 or g.1841.peg.194.

Genes: g.1841.peg.4245, g.1841.peg.2972, g.1841.peg.4430, g.1841.peg.5, g.1841.peg.187, g.1841.peg.1095, g.1841.peg.194, g.1841.peg.2922, g.1841.peg.4255, g.1841.peg.641